Viral life cycle - HIV-1 - Salmonella enterica subsp. enterica serovar Typhimurium 798
KEGG pathway sef03250
Organism: Salmonella enterica subsp. enterica serovar Typhimurium 798 (Prokaryotes > Bacteria > Enterobacteria > Salmonella)
Genes are placed on KEGG's reference pathway by orthology. The organism may not use every step.
Class: Genetic Information Processing > Information processing in viruses

Genes:
* ppiA (UMN798_3770): peptidyl-prolyl cis-trans isomerase [K03767; EC 5.2.1.8]
